One subsystem of modelKMX_PH20 (edkerk/pcSecYeastSpecies), a genome-scale metabolic model of an organism or community that the file does not name: 21473 reactions and 269 genes (part 87 of 102).
The model file names no subsystems; reactions are grouped by the subsystem or pathway that their identifiers have in BiGG, VMH, KEGG or MetaCyc, so a group may be only a fragment of its pathway.

- phosphoenolpyruvate [cytoplasm] + H+ [extracellular] + citrate [extracellular] -> H+ [cytoplasm] + citrate [cytoplasm] + phosphoenolpyruvate [extracellular]. antiport: citrate, H+ vs phosphoenolpyruvate [e]<=>[c], encoded by KLMA_70354.
- H+ [cytoplasm] + citrate [cytoplasm] + phosphoenolpyruvate [extracellular] -> phosphoenolpyruvate [cytoplasm] + H+ [extracellular] + citrate [extracellular]. antiport: citrate, H+ vs phosphoenolpyruvate [e]<=>[c], encoded by KLMA_60531.
- phosphoenolpyruvate [cytoplasm] + H+ [extracellular] + citrate [extracellular] -> H+ [cytoplasm] + citrate [cytoplasm] + phosphoenolpyruvate [extracellular]. antiport: citrate, H+ vs phosphoenolpyruvate [e]<=>[c], encoded by KLMA_60531.
- H+ [cytoplasm] + citrate [cytoplasm] + phosphoenolpyruvate [extracellular] -> phosphoenolpyruvate [cytoplasm] + H+ [extracellular] + citrate [extracellular]. antiport: citrate, H+ vs phosphoenolpyruvate [e]<=>[c], encoded by KLMA_80106.
- phosphoenolpyruvate [cytoplasm] + H+ [extracellular] + citrate [extracellular] -> H+ [cytoplasm] + citrate [cytoplasm] + phosphoenolpyruvate [extracellular]. antiport: citrate, H+ vs phosphoenolpyruvate [e]<=>[c], encoded by KLMA_80106.
- H+ [cytoplasm] + citrate [cytoplasm] + phosphoenolpyruvate [extracellular] -> phosphoenolpyruvate [cytoplasm] + H+ [extracellular] + citrate [extracellular]. antiport: citrate, H+ vs phosphoenolpyruvate [e]<=>[c], encoded by KLMA_60041.
- phosphoenolpyruvate [cytoplasm] + H+ [extracellular] + citrate [extracellular] -> H+ [cytoplasm] + citrate [cytoplasm] + phosphoenolpyruvate [extracellular]. antiport: citrate, H+ vs phosphoenolpyruvate [e]<=>[c], encoded by KLMA_60041.
- H+ [cytoplasm] + citrate [cytoplasm] + phosphoenolpyruvate [extracellular] -> phosphoenolpyruvate [cytoplasm] + H+ [extracellular] + citrate [extracellular]. antiport: citrate, H+ vs phosphoenolpyruvate [e]<=>[c], encoded by KLMA_30093.
- phosphoenolpyruvate [cytoplasm] + H+ [extracellular] + citrate [extracellular] -> H+ [cytoplasm] + citrate [cytoplasm] + phosphoenolpyruvate [extracellular]. antiport: citrate, H+ vs phosphoenolpyruvate [e]<=>[c], encoded by KLMA_30093.
- H+ [cytoplasm] + citrate [cytoplasm] + phosphoenolpyruvate [extracellular] -> phosphoenolpyruvate [cytoplasm] + H+ [extracellular] + citrate [extracellular]. antiport: citrate, H+ vs phosphoenolpyruvate [e]<=>[c], encoded by KLMA_20795.
- phosphoenolpyruvate [cytoplasm] + H+ [extracellular] + citrate [extracellular] -> H+ [cytoplasm] + citrate [cytoplasm] + phosphoenolpyruvate [extracellular]. antiport: citrate, H+ vs phosphoenolpyruvate [e]<=>[c], encoded by KLMA_20795.
- H+ [cytoplasm] + citrate [cytoplasm] + phosphoenolpyruvate [extracellular] -> phosphoenolpyruvate [cytoplasm] + H+ [extracellular] + citrate [extracellular]. antiport: citrate, H+ vs phosphoenolpyruvate [e]<=>[c], encoded by KLMA_20485.
- phosphoenolpyruvate [cytoplasm] + H+ [extracellular] + citrate [extracellular] -> H+ [cytoplasm] + citrate [cytoplasm] + phosphoenolpyruvate [extracellular]. antiport: citrate, H+ vs phosphoenolpyruvate [e]<=>[c], encoded by KLMA_20485.
- H+ [cytoplasm] + citrate [cytoplasm] + phosphoenolpyruvate [extracellular] -> phosphoenolpyruvate [cytoplasm] + H+ [extracellular] + citrate [extracellular]. antiport: citrate, H+ vs phosphoenolpyruvate [e]<=>[c], encoded by KLMA_20592.
- phosphoenolpyruvate [cytoplasm] + H+ [extracellular] + citrate [extracellular] -> H+ [cytoplasm] + citrate [cytoplasm] + phosphoenolpyruvate [extracellular]. antiport: citrate, H+ vs phosphoenolpyruvate [e]<=>[c], encoded by KLMA_20592.
- H+ [cytoplasm] + citrate [cytoplasm] + phosphoenolpyruvate [extracellular] -> phosphoenolpyruvate [cytoplasm] + H+ [extracellular] + citrate [extracellular]. antiport: citrate, H+ vs phosphoenolpyruvate [e]<=>[c], encoded by KLMA_50433.
- phosphoenolpyruvate [cytoplasm] + H+ [extracellular] + citrate [extracellular] -> H+ [cytoplasm] + citrate [cytoplasm] + phosphoenolpyruvate [extracellular]. antiport: citrate, H+ vs phosphoenolpyruvate [e]<=>[c], encoded by KLMA_50433.
- H+ [cytoplasm] + citrate [cytoplasm] + succinate [extracellular] -> succinate [cytoplasm] + H+ [extracellular] + citrate [extracellular]. antiport: citrate, H+ vs succinate [e]<=>[c], encoded by KLMA_80068.
- succinate [cytoplasm] + H+ [extracellular] + citrate [extracellular] -> H+ [cytoplasm] + citrate [cytoplasm] + succinate [extracellular]. antiport: citrate, H+ vs succinate [e]<=>[c], encoded by KLMA_80068.
- H+ [cytoplasm] + citrate [cytoplasm] + succinate [extracellular] -> succinate [cytoplasm] + H+ [extracellular] + citrate [extracellular]. antiport: citrate, H+ vs succinate [e]<=>[c], encoded by KLMA_70354.
- succinate [cytoplasm] + H+ [extracellular] + citrate [extracellular] -> H+ [cytoplasm] + citrate [cytoplasm] + succinate [extracellular]. antiport: citrate, H+ vs succinate [e]<=>[c], encoded by KLMA_70354.
- H+ [cytoplasm] + citrate [cytoplasm] + succinate [extracellular] -> succinate [cytoplasm] + H+ [extracellular] + citrate [extracellular]. antiport: citrate, H+ vs succinate [e]<=>[c], encoded by KLMA_60531.
- succinate [cytoplasm] + H+ [extracellular] + citrate [extracellular] -> H+ [cytoplasm] + citrate [cytoplasm] + succinate [extracellular]. antiport: citrate, H+ vs succinate [e]<=>[c], encoded by KLMA_60531.
- H+ [cytoplasm] + citrate [cytoplasm] + succinate [extracellular] -> succinate [cytoplasm] + H+ [extracellular] + citrate [extracellular]. antiport: citrate, H+ vs succinate [e]<=>[c], encoded by KLMA_80106.
- succinate [cytoplasm] + H+ [extracellular] + citrate [extracellular] -> H+ [cytoplasm] + citrate [cytoplasm] + succinate [extracellular]. antiport: citrate, H+ vs succinate [e]<=>[c], encoded by KLMA_80106.
- H+ [cytoplasm] + citrate [cytoplasm] + succinate [extracellular] -> succinate [cytoplasm] + H+ [extracellular] + citrate [extracellular]. antiport: citrate, H+ vs succinate [e]<=>[c], encoded by KLMA_60041.
- succinate [cytoplasm] + H+ [extracellular] + citrate [extracellular] -> H+ [cytoplasm] + citrate [cytoplasm] + succinate [extracellular]. antiport: citrate, H+ vs succinate [e]<=>[c], encoded by KLMA_60041.
- H+ [cytoplasm] + citrate [cytoplasm] + succinate [extracellular] -> succinate [cytoplasm] + H+ [extracellular] + citrate [extracellular]. antiport: citrate, H+ vs succinate [e]<=>[c], encoded by KLMA_30093.
- succinate [cytoplasm] + H+ [extracellular] + citrate [extracellular] -> H+ [cytoplasm] + citrate [cytoplasm] + succinate [extracellular]. antiport: citrate, H+ vs succinate [e]<=>[c], encoded by KLMA_30093.
- H+ [cytoplasm] + citrate [cytoplasm] + succinate [extracellular] -> succinate [cytoplasm] + H+ [extracellular] + citrate [extracellular]. antiport: citrate, H+ vs succinate [e]<=>[c], encoded by KLMA_20795.
- succinate [cytoplasm] + H+ [extracellular] + citrate [extracellular] -> H+ [cytoplasm] + citrate [cytoplasm] + succinate [extracellular]. antiport: citrate, H+ vs succinate [e]<=>[c], encoded by KLMA_20795.
- H+ [cytoplasm] + citrate [cytoplasm] + succinate [extracellular] -> succinate [cytoplasm] + H+ [extracellular] + citrate [extracellular]. antiport: citrate, H+ vs succinate [e]<=>[c], encoded by KLMA_20485.
- succinate [cytoplasm] + H+ [extracellular] + citrate [extracellular] -> H+ [cytoplasm] + citrate [cytoplasm] + succinate [extracellular]. antiport: citrate, H+ vs succinate [e]<=>[c], encoded by KLMA_20485.
- H+ [cytoplasm] + citrate [cytoplasm] + succinate [extracellular] -> succinate [cytoplasm] + H+ [extracellular] + citrate [extracellular]. antiport: citrate, H+ vs succinate [e]<=>[c], encoded by KLMA_20592.
- succinate [cytoplasm] + H+ [extracellular] + citrate [extracellular] -> H+ [cytoplasm] + citrate [cytoplasm] + succinate [extracellular]. antiport: citrate, H+ vs succinate [e]<=>[c], encoded by KLMA_20592.
- H+ [cytoplasm] + citrate [cytoplasm] + succinate [extracellular] -> succinate [cytoplasm] + H+ [extracellular] + citrate [extracellular]. antiport: citrate, H+ vs succinate [e]<=>[c], encoded by KLMA_50433.
- succinate [cytoplasm] + H+ [extracellular] + citrate [extracellular] -> H+ [cytoplasm] + citrate [cytoplasm] + succinate [extracellular]. antiport: citrate, H+ vs succinate [e]<=>[c], encoded by KLMA_50433.
- citrate [cytoplasm] -> citrate [mitochondrion]. diffusion: citrate [m]<=>[c], encoded by KLMA_60040.
- citrate [mitochondrion] -> citrate [cytoplasm]. diffusion: citrate [m]<=>[c], encoded by KLMA_60040.
- citrate [cytoplasm] -> citrate [extracellular]. diffusion: citrate, H+ [e]<=>[c], encoded by KLMA_20691.
- citrate [extracellular] -> citrate [cytoplasm]. diffusion: citrate, H+ [e]<=>[c], encoded by KLMA_20691.
- citrate [cytoplasm] -> citrate [extracellular]. diffusion: citrate, H+ [e]<=>[c], encoded by KLMA_60040.
- citrate [extracellular] -> citrate [cytoplasm]. diffusion: citrate, H+ [e]<=>[c], encoded by KLMA_60040.
- citrate [cytoplasm] -> citrate [extracellular]. diffusion: citrate, H+ [e]<=>[c], encoded by KLMA_20459.
- citrate [extracellular] -> citrate [cytoplasm]. diffusion: citrate, H+ [e]<=>[c], encoded by KLMA_20459.
- citrate [cytoplasm] -> citrate [extracellular]. diffusion: citrate, H+ [e]<=>[c], encoded by KLMA_80367.
- citrate [extracellular] -> citrate [cytoplasm]. diffusion: citrate, H+ [e]<=>[c], encoded by KLMA_80367.
- citrate [cytoplasm] -> citrate [extracellular]. diffusion: citrate, H+ [e]<=>[c], encoded by KLMA_50592.
- citrate [extracellular] -> citrate [cytoplasm]. diffusion: citrate, H+ [e]<=>[c], encoded by KLMA_50592.
- citrate [cytoplasm] -> citrate [extracellular]. diffusion: citrate, H+ [e]<=>[c], encoded by KLMA_10712.
- citrate [extracellular] -> citrate [cytoplasm]. diffusion: citrate, H+ [e]<=>[c], encoded by KLMA_10712.
- citrate [cytoplasm] -> citrate [extracellular]. diffusion: citrate, H+ [e]<=>[c], encoded by KLMA_50274.
- citrate [extracellular] -> citrate [cytoplasm]. diffusion: citrate, H+ [e]<=>[c], encoded by KLMA_50274.
- citrate [mitochondrion] -> citrate [cytoplasm]. diffusion: citrate [m]=>[c], encoded by KLMA_30208.
- 2-oxoglutarate [cytoplasm] + succinate [extracellular] -> succinate [cytoplasm] + 2-oxoglutarate [extracellular]. symport: 2-oxoglutarate, succinate [e]<=>[c], encoded by KLMA_30093.
- fumarate [cytoplasm] + 2-oxoglutarate [extracellular] -> 2-oxoglutarate [cytoplasm] + fumarate [extracellular]. symport: 2-oxoglutarate, fumarate [e]<=>[c], encoded by KLMA_30093.
- 2-oxoglutarate [cytoplasm] + fumarate [extracellular] -> fumarate [cytoplasm] + 2-oxoglutarate [extracellular]. symport: 2-oxoglutarate, fumarate [e]<=>[c], encoded by KLMA_30093.
- fumarate [cytoplasm] + 2-oxoglutarate [extracellular] -> 2-oxoglutarate [cytoplasm] + fumarate [extracellular]. symport: 2-oxoglutarate, fumarate [e]<=>[c], encoded by KLMA_20795.
- 2-oxoglutarate [cytoplasm] + fumarate [extracellular] -> fumarate [cytoplasm] + 2-oxoglutarate [extracellular]. symport: 2-oxoglutarate, fumarate [e]<=>[c], encoded by KLMA_20795.
- oxaloacetate [cytoplasm] + 2-oxoglutarate [extracellular] -> 2-oxoglutarate [cytoplasm] + oxaloacetate [extracellular]. symport: 2-oxoglutarate, oxaloacetate [e]<=>[c], encoded by KLMA_30093.
- 2-oxoglutarate [cytoplasm] + oxaloacetate [extracellular] -> oxaloacetate [cytoplasm] + 2-oxoglutarate [extracellular]. symport: 2-oxoglutarate, oxaloacetate [e]<=>[c], encoded by KLMA_30093.
- oxaloacetate [cytoplasm] + 2-oxoglutarate [extracellular] -> 2-oxoglutarate [cytoplasm] + oxaloacetate [extracellular]. symport: 2-oxoglutarate, oxaloacetate [e]<=>[c], encoded by KLMA_20795.
- 2-oxoglutarate [cytoplasm] + oxaloacetate [extracellular] -> oxaloacetate [cytoplasm] + 2-oxoglutarate [extracellular]. symport: 2-oxoglutarate, oxaloacetate [e]<=>[c], encoded by KLMA_20795.
- succinate [cytoplasm] + 2-oxoglutarate [extracellular] -> 2-oxoglutarate [cytoplasm] + succinate [extracellular]. symport: 2-oxoglutarate, succinate [e]<=>[c], encoded by KLMA_30093.
- 2-oxoglutarate [cytoplasm] + succinate [extracellular] -> succinate [cytoplasm] + 2-oxoglutarate [extracellular]. symport: 2-oxoglutarate, succinate [e]<=>[c], encoded by KLMA_20795.
- succinate [cytoplasm] + 2-oxoglutarate [extracellular] -> 2-oxoglutarate [cytoplasm] + succinate [extracellular]. symport: 2-oxoglutarate, succinate [e]<=>[c], encoded by KLMA_20795.
- 2-oxoglutarate [cytoplasm] + H+ [extracellular] -> H+ [cytoplasm] + 2-oxoglutarate [extracellular]. antiport: 2-oxoglutarate vs H+ [e]<=>[c], encoded by KLMA_70354.
- H+ [cytoplasm] + 2-oxoglutarate [extracellular] -> 2-oxoglutarate [cytoplasm] + H+ [extracellular]. antiport: 2-oxoglutarate vs H+ [e]<=>[c], encoded by KLMA_70354.
- 2-oxoglutarate [cytoplasm] + H+ [extracellular] -> H+ [cytoplasm] + 2-oxoglutarate [extracellular]. antiport: 2-oxoglutarate vs H+ [e]<=>[c], encoded by KLMA_60531.
- H+ [cytoplasm] + 2-oxoglutarate [extracellular] -> 2-oxoglutarate [cytoplasm] + H+ [extracellular]. antiport: 2-oxoglutarate vs H+ [e]<=>[c], encoded by KLMA_60531.
- 2-oxoglutarate [cytoplasm] + H+ [extracellular] -> H+ [cytoplasm] + 2-oxoglutarate [extracellular]. antiport: 2-oxoglutarate vs H+ [e]<=>[c], encoded by KLMA_60041.
- H+ [cytoplasm] + 2-oxoglutarate [extracellular] -> 2-oxoglutarate [cytoplasm] + H+ [extracellular]. antiport: 2-oxoglutarate vs H+ [e]<=>[c], encoded by KLMA_60041.
- 2-oxoglutarate [cytoplasm] + H+ [extracellular] -> H+ [cytoplasm] + 2-oxoglutarate [extracellular]. antiport: 2-oxoglutarate vs H+ [e]<=>[c], encoded by KLMA_30093.
- H+ [cytoplasm] + 2-oxoglutarate [extracellular] -> 2-oxoglutarate [cytoplasm] + H+ [extracellular]. antiport: 2-oxoglutarate vs H+ [e]<=>[c], encoded by KLMA_30093.
- 2-oxoglutarate [cytoplasm] + H+ [extracellular] -> H+ [cytoplasm] + 2-oxoglutarate [extracellular]. antiport: 2-oxoglutarate vs H+ [e]<=>[c], encoded by KLMA_20795.
- H+ [cytoplasm] + 2-oxoglutarate [extracellular] -> 2-oxoglutarate [cytoplasm] + H+ [extracellular]. antiport: 2-oxoglutarate vs H+ [e]<=>[c], encoded by KLMA_20795.
- 2-oxoglutarate [cytoplasm] + H+ [extracellular] -> H+ [cytoplasm] + 2-oxoglutarate [extracellular]. antiport: 2-oxoglutarate vs H+ [e]<=>[c], encoded by KLMA_20485.
- H+ [cytoplasm] + 2-oxoglutarate [extracellular] -> 2-oxoglutarate [cytoplasm] + H+ [extracellular]. antiport: 2-oxoglutarate vs H+ [e]<=>[c], encoded by KLMA_20485.
- 2-oxoglutarate [cytoplasm] + H+ [extracellular] -> H+ [cytoplasm] + 2-oxoglutarate [extracellular]. antiport: 2-oxoglutarate vs H+ [e]<=>[c], encoded by KLMA_50433.
- H+ [cytoplasm] + 2-oxoglutarate [extracellular] -> 2-oxoglutarate [cytoplasm] + H+ [extracellular]. antiport: 2-oxoglutarate vs H+ [e]<=>[c], encoded by KLMA_50433.
- 2-oxoglutarate [cytoplasm] + H+ [extracellular] -> H+ [cytoplasm] + 2-oxoglutarate [extracellular]. antiport: 2-oxoglutarate vs H+ [e]<=>[c], encoded by KLMA_80068.
- H+ [cytoplasm] + 2-oxoglutarate [extracellular] -> 2-oxoglutarate [cytoplasm] + H+ [extracellular]. antiport: 2-oxoglutarate vs H+ [e]<=>[c], encoded by KLMA_80068.
- 2-oxoglutarate [cytoplasm] -> 2-oxoglutarate [extracellular]. diffusion: 2-oxoglutarate [e]<=>[c], encoded by KLMA_20691.
- 2-oxoglutarate [extracellular] -> 2-oxoglutarate [cytoplasm]. diffusion: 2-oxoglutarate [e]<=>[c], encoded by KLMA_20691.
- 2-oxoglutarate [cytoplasm] -> 2-oxoglutarate [extracellular]. diffusion: 2-oxoglutarate [e]<=>[c], encoded by KLMA_60040.
- 2-oxoglutarate [extracellular] -> 2-oxoglutarate [cytoplasm]. diffusion: 2-oxoglutarate [e]<=>[c], encoded by KLMA_60040.
- 2-oxoglutarate [cytoplasm] -> 2-oxoglutarate [extracellular]. diffusion: 2-oxoglutarate [e]<=>[c], encoded by KLMA_20459.
- 2-oxoglutarate [extracellular] -> 2-oxoglutarate [cytoplasm]. diffusion: 2-oxoglutarate [e]<=>[c], encoded by KLMA_20459.
- 2-oxoglutarate [cytoplasm] -> 2-oxoglutarate [extracellular]. diffusion: 2-oxoglutarate [e]<=>[c], encoded by KLMA_80367.
- 2-oxoglutarate [extracellular] -> 2-oxoglutarate [cytoplasm]. diffusion: 2-oxoglutarate [e]<=>[c], encoded by KLMA_80367.
- 2-oxoglutarate [cytoplasm] -> 2-oxoglutarate [extracellular]. diffusion: 2-oxoglutarate [e]<=>[c], encoded by KLMA_50592.
- 2-oxoglutarate [extracellular] -> 2-oxoglutarate [cytoplasm]. diffusion: 2-oxoglutarate [e]<=>[c], encoded by KLMA_50592.
- 2-oxoglutarate [cytoplasm] -> 2-oxoglutarate [extracellular]. diffusion: 2-oxoglutarate [e]<=>[c], encoded by KLMA_10712.
- 2-oxoglutarate [extracellular] -> 2-oxoglutarate [cytoplasm]. diffusion: 2-oxoglutarate [e]<=>[c], encoded by KLMA_10712.
- 2-oxoglutarate [cytoplasm] -> 2-oxoglutarate [extracellular]. diffusion: 2-oxoglutarate [e]<=>[c], encoded by KLMA_50274.
- 2-oxoglutarate [extracellular] -> 2-oxoglutarate [cytoplasm]. diffusion: 2-oxoglutarate [e]<=>[c], encoded by KLMA_50274.
- oxaloacetate [cytoplasm] + succinate [extracellular] -> succinate [cytoplasm] + oxaloacetate [extracellular]. symport: oxaloacetate, succinate [e]<=>[c], encoded by KLMA_30093.
- fumarate [cytoplasm] + oxaloacetate [extracellular] -> oxaloacetate [cytoplasm] + fumarate [extracellular]. symport: fumarate, oxaloacetate [e]<=>[c], encoded by KLMA_30093.
- oxaloacetate [cytoplasm] + fumarate [extracellular] -> fumarate [cytoplasm] + oxaloacetate [extracellular]. symport: fumarate, oxaloacetate [e]<=>[c], encoded by KLMA_30093.
- fumarate [cytoplasm] + oxaloacetate [extracellular] -> oxaloacetate [cytoplasm] + fumarate [extracellular]. symport: fumarate, oxaloacetate [e]<=>[c], encoded by KLMA_20795.
- oxaloacetate [cytoplasm] + fumarate [extracellular] -> fumarate [cytoplasm] + oxaloacetate [extracellular]. symport: fumarate, oxaloacetate [e]<=>[c], encoded by KLMA_20795.
- succinate [mitochondrion] + fumarate [cytoplasm] -> fumarate [mitochondrion] + succinate [cytoplasm]. antiport: fumarate vs succinate [c]<=>[m], encoded by KLMA_70354.
- fumarate [mitochondrion] + succinate [cytoplasm] -> succinate [mitochondrion] + fumarate [cytoplasm]. antiport: fumarate vs succinate [c]<=>[m], encoded by KLMA_70354.
- succinate [mitochondrion] + fumarate [cytoplasm] -> fumarate [mitochondrion] + succinate [cytoplasm]. antiport: fumarate vs succinate [c]<=>[m], encoded by KLMA_60531.
- fumarate [mitochondrion] + succinate [cytoplasm] -> succinate [mitochondrion] + fumarate [cytoplasm]. antiport: fumarate vs succinate [c]<=>[m], encoded by KLMA_60531.
- succinate [mitochondrion] + fumarate [cytoplasm] -> fumarate [mitochondrion] + succinate [cytoplasm]. antiport: fumarate vs succinate [c]<=>[m], encoded by KLMA_60041.
- fumarate [mitochondrion] + succinate [cytoplasm] -> succinate [mitochondrion] + fumarate [cytoplasm]. antiport: fumarate vs succinate [c]<=>[m], encoded by KLMA_60041.
- succinate [mitochondrion] + fumarate [cytoplasm] -> fumarate [mitochondrion] + succinate [cytoplasm]. antiport: fumarate vs succinate [c]<=>[m], encoded by KLMA_30093.
- fumarate [mitochondrion] + succinate [cytoplasm] -> succinate [mitochondrion] + fumarate [cytoplasm]. antiport: fumarate vs succinate [c]<=>[m], encoded by KLMA_30093.
- succinate [mitochondrion] + fumarate [cytoplasm] -> fumarate [mitochondrion] + succinate [cytoplasm]. antiport: fumarate vs succinate [c]<=>[m], encoded by KLMA_20795.
- fumarate [mitochondrion] + succinate [cytoplasm] -> succinate [mitochondrion] + fumarate [cytoplasm]. antiport: fumarate vs succinate [c]<=>[m], encoded by KLMA_20795.
- succinate [mitochondrion] + fumarate [cytoplasm] -> fumarate [mitochondrion] + succinate [cytoplasm]. antiport: fumarate vs succinate [c]<=>[m], encoded by KLMA_20485.
- fumarate [mitochondrion] + succinate [cytoplasm] -> succinate [mitochondrion] + fumarate [cytoplasm]. antiport: fumarate vs succinate [c]<=>[m], encoded by KLMA_20485.
- succinate [mitochondrion] + fumarate [cytoplasm] -> fumarate [mitochondrion] + succinate [cytoplasm]. antiport: fumarate vs succinate [c]<=>[m], encoded by KLMA_50433.
- fumarate [mitochondrion] + succinate [cytoplasm] -> succinate [mitochondrion] + fumarate [cytoplasm]. antiport: fumarate vs succinate [c]<=>[m], encoded by KLMA_50433.
- fumarate [cytoplasm] + succinate [extracellular] -> succinate [cytoplasm] + fumarate [extracellular]. antiport: fumarate vs succinate [e]<=>[c], encoded by KLMA_70354.
- succinate [cytoplasm] + fumarate [extracellular] -> fumarate [cytoplasm] + succinate [extracellular]. antiport: fumarate vs succinate [e]<=>[c], encoded by KLMA_70354.
- fumarate [cytoplasm] + succinate [extracellular] -> succinate [cytoplasm] + fumarate [extracellular]. antiport: fumarate vs succinate [e]<=>[c], encoded by KLMA_60531.
- succinate [cytoplasm] + fumarate [extracellular] -> fumarate [cytoplasm] + succinate [extracellular]. antiport: fumarate vs succinate [e]<=>[c], encoded by KLMA_60531.
- fumarate [cytoplasm] + succinate [extracellular] -> succinate [cytoplasm] + fumarate [extracellular]. antiport: fumarate vs succinate [e]<=>[c], encoded by KLMA_60041.
- succinate [cytoplasm] + fumarate [extracellular] -> fumarate [cytoplasm] + succinate [extracellular]. antiport: fumarate vs succinate [e]<=>[c], encoded by KLMA_60041.
- fumarate [cytoplasm] + succinate [extracellular] -> succinate [cytoplasm] + fumarate [extracellular]. antiport: fumarate vs succinate [e]<=>[c], encoded by KLMA_30093.
- succinate [cytoplasm] + fumarate [extracellular] -> fumarate [cytoplasm] + succinate [extracellular]. antiport: fumarate vs succinate [e]<=>[c], encoded by KLMA_30093.
- fumarate [cytoplasm] + succinate [extracellular] -> succinate [cytoplasm] + fumarate [extracellular]. antiport: fumarate vs succinate [e]<=>[c], encoded by KLMA_20795.
- succinate [cytoplasm] + fumarate [extracellular] -> fumarate [cytoplasm] + succinate [extracellular]. antiport: fumarate vs succinate [e]<=>[c], encoded by KLMA_20795.
- fumarate [cytoplasm] + succinate [extracellular] -> succinate [cytoplasm] + fumarate [extracellular]. antiport: fumarate vs succinate [e]<=>[c], encoded by KLMA_20485.
- succinate [cytoplasm] + fumarate [extracellular] -> fumarate [cytoplasm] + succinate [extracellular]. antiport: fumarate vs succinate [e]<=>[c], encoded by KLMA_20485.
- fumarate [cytoplasm] + succinate [extracellular] -> succinate [cytoplasm] + fumarate [extracellular]. antiport: fumarate vs succinate [e]<=>[c], encoded by KLMA_50433.
- succinate [cytoplasm] + fumarate [extracellular] -> fumarate [cytoplasm] + succinate [extracellular]. antiport: fumarate vs succinate [e]<=>[c], encoded by KLMA_50433.
- fumarate [cytoplasm] -> fumarate [extracellular]. diffusion: fumarate [e]<=>[c], encoded by KLMA_20691.
- fumarate [extracellular] -> fumarate [cytoplasm]. diffusion: fumarate [e]<=>[c], encoded by KLMA_20691.
- fumarate [cytoplasm] -> fumarate [extracellular]. diffusion: fumarate [e]<=>[c], encoded by KLMA_60040.
- fumarate [extracellular] -> fumarate [cytoplasm]. diffusion: fumarate [e]<=>[c], encoded by KLMA_60040.
- fumarate [cytoplasm] -> fumarate [extracellular]. diffusion: fumarate [e]<=>[c], encoded by KLMA_20459.
- fumarate [extracellular] -> fumarate [cytoplasm]. diffusion: fumarate [e]<=>[c], encoded by KLMA_20459.
- fumarate [cytoplasm] -> fumarate [extracellular]. diffusion: fumarate [e]<=>[c], encoded by KLMA_80367.
- fumarate [extracellular] -> fumarate [cytoplasm]. diffusion: fumarate [e]<=>[c], encoded by KLMA_80367.
- fumarate [cytoplasm] -> fumarate [extracellular]. diffusion: fumarate [e]<=>[c], encoded by KLMA_50592.
- fumarate [extracellular] -> fumarate [cytoplasm]. diffusion: fumarate [e]<=>[c], encoded by KLMA_50592.
- fumarate [cytoplasm] -> fumarate [extracellular]. diffusion: fumarate [e]<=>[c], encoded by KLMA_10712.
- fumarate [extracellular] -> fumarate [cytoplasm]. diffusion: fumarate [e]<=>[c], encoded by KLMA_10712.
- fumarate [cytoplasm] -> fumarate [extracellular]. diffusion: fumarate [e]<=>[c], encoded by KLMA_50274.
- fumarate [extracellular] -> fumarate [cytoplasm]. diffusion: fumarate [e]<=>[c], encoded by KLMA_50274.
- oxaloacetate [cytoplasm] + succinate [extracellular] -> succinate [cytoplasm] + oxaloacetate [extracellular]. symport: oxaloacetate, succinate [e]<=>[c], encoded by KLMA_20795.
- succinate [cytoplasm] + oxaloacetate [extracellular] -> oxaloacetate [cytoplasm] + succinate [extracellular]. symport: oxaloacetate, succinate [e]<=>[c], encoded by KLMA_30093.
- H+ [cytoplasm] + oxaloacetate [cytoplasm] -> H+ [mitochondrion] + oxaloacetate [mitochondrion]. antiport: H+ vs oxaloacetate [c]<=>[m], encoded by KLMA_70354.
- H+ [mitochondrion] + oxaloacetate [mitochondrion] -> H+ [cytoplasm] + oxaloacetate [cytoplasm]. antiport: H+ vs oxaloacetate [c]<=>[m], encoded by KLMA_70354.
- H+ [cytoplasm] + oxaloacetate [cytoplasm] -> H+ [mitochondrion] + oxaloacetate [mitochondrion]. antiport: H+ vs oxaloacetate [c]<=>[m], encoded by KLMA_60531.
- H+ [mitochondrion] + oxaloacetate [mitochondrion] -> H+ [cytoplasm] + oxaloacetate [cytoplasm]. antiport: H+ vs oxaloacetate [c]<=>[m], encoded by KLMA_60531.
- H+ [cytoplasm] + oxaloacetate [cytoplasm] -> H+ [mitochondrion] + oxaloacetate [mitochondrion]. antiport: H+ vs oxaloacetate [c]<=>[m], encoded by KLMA_60041.
- H+ [mitochondrion] + oxaloacetate [mitochondrion] -> H+ [cytoplasm] + oxaloacetate [cytoplasm]. antiport: H+ vs oxaloacetate [c]<=>[m], encoded by KLMA_60041.
- H+ [cytoplasm] + oxaloacetate [cytoplasm] -> H+ [mitochondrion] + oxaloacetate [mitochondrion]. antiport: H+ vs oxaloacetate [c]<=>[m], encoded by KLMA_30093.
- H+ [mitochondrion] + oxaloacetate [mitochondrion] -> H+ [cytoplasm] + oxaloacetate [cytoplasm]. antiport: H+ vs oxaloacetate [c]<=>[m], encoded by KLMA_30093.
- H+ [cytoplasm] + oxaloacetate [cytoplasm] -> H+ [mitochondrion] + oxaloacetate [mitochondrion]. antiport: H+ vs oxaloacetate [c]<=>[m], encoded by KLMA_20795.
- H+ [mitochondrion] + oxaloacetate [mitochondrion] -> H+ [cytoplasm] + oxaloacetate [cytoplasm]. antiport: H+ vs oxaloacetate [c]<=>[m], encoded by KLMA_20795.
- H+ [cytoplasm] + oxaloacetate [cytoplasm] -> H+ [mitochondrion] + oxaloacetate [mitochondrion]. antiport: H+ vs oxaloacetate [c]<=>[m], encoded by KLMA_20485.
- H+ [mitochondrion] + oxaloacetate [mitochondrion] -> H+ [cytoplasm] + oxaloacetate [cytoplasm]. antiport: H+ vs oxaloacetate [c]<=>[m], encoded by KLMA_20485.
- H+ [cytoplasm] + oxaloacetate [cytoplasm] -> H+ [mitochondrion] + oxaloacetate [mitochondrion]. antiport: H+ vs oxaloacetate [c]<=>[m], encoded by KLMA_50433.
- H+ [mitochondrion] + oxaloacetate [mitochondrion] -> H+ [cytoplasm] + oxaloacetate [cytoplasm]. antiport: H+ vs oxaloacetate [c]<=>[m], encoded by KLMA_50433.
- H+ [cytoplasm] + oxaloacetate [cytoplasm] -> H+ [mitochondrion] + oxaloacetate [mitochondrion]. antiport: H+ vs oxaloacetate [c]<=>[m], encoded by KLMA_80068.
- H+ [mitochondrion] + oxaloacetate [mitochondrion] -> H+ [cytoplasm] + oxaloacetate [cytoplasm]. antiport: H+ vs oxaloacetate [c]<=>[m], encoded by KLMA_80068.
- oxaloacetate [cytoplasm] + H+ [extracellular] -> H+ [cytoplasm] + oxaloacetate [extracellular]. antiport: H+ vs oxaloacetate [e]<=>[c], encoded by KLMA_70354.
- succinate [cytoplasm] + oxaloacetate [extracellular] -> oxaloacetate [cytoplasm] + succinate [extracellular]. symport: oxaloacetate, succinate [e]<=>[c], encoded by KLMA_20795.
- oxaloacetate [cytoplasm] + H+ [extracellular] -> H+ [cytoplasm] + oxaloacetate [extracellular]. antiport: H+ vs oxaloacetate [e]<=>[c], encoded by KLMA_60531.
- H+ [cytoplasm] + oxaloacetate [extracellular] -> oxaloacetate [cytoplasm] + H+ [extracellular]. antiport: H+ vs oxaloacetate [e]<=>[c], encoded by KLMA_70354.
- oxaloacetate [cytoplasm] + H+ [extracellular] -> H+ [cytoplasm] + oxaloacetate [extracellular]. antiport: H+ vs oxaloacetate [e]<=>[c], encoded by KLMA_60041.
- H+ [cytoplasm] + oxaloacetate [extracellular] -> oxaloacetate [cytoplasm] + H+ [extracellular]. antiport: H+ vs oxaloacetate [e]<=>[c], encoded by KLMA_60531.
- oxaloacetate [cytoplasm] + H+ [extracellular] -> H+ [cytoplasm] + oxaloacetate [extracellular]. antiport: H+ vs oxaloacetate [e]<=>[c], encoded by KLMA_30093.
- H+ [cytoplasm] + oxaloacetate [extracellular] -> oxaloacetate [cytoplasm] + H+ [extracellular]. antiport: H+ vs oxaloacetate [e]<=>[c], encoded by KLMA_60041.
- oxaloacetate [cytoplasm] + H+ [extracellular] -> H+ [cytoplasm] + oxaloacetate [extracellular]. antiport: H+ vs oxaloacetate [e]<=>[c], encoded by KLMA_20795.
- H+ [cytoplasm] + oxaloacetate [extracellular] -> oxaloacetate [cytoplasm] + H+ [extracellular]. antiport: H+ vs oxaloacetate [e]<=>[c], encoded by KLMA_30093.
- oxaloacetate [cytoplasm] + H+ [extracellular] -> H+ [cytoplasm] + oxaloacetate [extracellular]. antiport: H+ vs oxaloacetate [e]<=>[c], encoded by KLMA_20485.
- H+ [cytoplasm] + oxaloacetate [extracellular] -> oxaloacetate [cytoplasm] + H+ [extracellular]. antiport: H+ vs oxaloacetate [e]<=>[c], encoded by KLMA_20795.
- oxaloacetate [cytoplasm] + H+ [extracellular] -> H+ [cytoplasm] + oxaloacetate [extracellular]. antiport: H+ vs oxaloacetate [e]<=>[c], encoded by KLMA_50433.
- H+ [cytoplasm] + oxaloacetate [extracellular] -> oxaloacetate [cytoplasm] + H+ [extracellular]. antiport: H+ vs oxaloacetate [e]<=>[c], encoded by KLMA_20485.
- oxaloacetate [cytoplasm] + H+ [extracellular] -> H+ [cytoplasm] + oxaloacetate [extracellular]. antiport: H+ vs oxaloacetate [e]<=>[c], encoded by KLMA_80068.
- H+ [cytoplasm] + oxaloacetate [extracellular] -> oxaloacetate [cytoplasm] + H+ [extracellular]. antiport: H+ vs oxaloacetate [e]<=>[c], encoded by KLMA_50433.
- oxaloacetate [cytoplasm] -> oxaloacetate [extracellular]. diffusion: oxaloacetate [e]<=>[c], encoded by KLMA_20691.
- H+ [cytoplasm] + oxaloacetate [extracellular] -> oxaloacetate [cytoplasm] + H+ [extracellular]. antiport: H+ vs oxaloacetate [e]<=>[c], encoded by KLMA_80068.
- oxaloacetate [cytoplasm] -> oxaloacetate [extracellular]. diffusion: oxaloacetate [e]<=>[c], encoded by KLMA_60040.
- oxaloacetate [extracellular] -> oxaloacetate [cytoplasm]. diffusion: oxaloacetate [e]<=>[c], encoded by KLMA_20691.
- oxaloacetate [cytoplasm] -> oxaloacetate [extracellular]. diffusion: oxaloacetate [e]<=>[c], encoded by KLMA_20459.
- oxaloacetate [extracellular] -> oxaloacetate [cytoplasm]. diffusion: oxaloacetate [e]<=>[c], encoded by KLMA_60040.
- oxaloacetate [cytoplasm] -> oxaloacetate [extracellular]. diffusion: oxaloacetate [e]<=>[c], encoded by KLMA_80367.
- oxaloacetate [extracellular] -> oxaloacetate [cytoplasm]. diffusion: oxaloacetate [e]<=>[c], encoded by KLMA_20459.
- oxaloacetate [cytoplasm] -> oxaloacetate [extracellular]. diffusion: oxaloacetate [e]<=>[c], encoded by KLMA_50592.
- oxaloacetate [extracellular] -> oxaloacetate [cytoplasm]. diffusion: oxaloacetate [e]<=>[c], encoded by KLMA_80367.
- oxaloacetate [cytoplasm] -> oxaloacetate [extracellular]. diffusion: oxaloacetate [e]<=>[c], encoded by KLMA_10712.
- oxaloacetate [extracellular] -> oxaloacetate [cytoplasm]. diffusion: oxaloacetate [e]<=>[c], encoded by KLMA_50592.
- oxaloacetate [cytoplasm] -> oxaloacetate [extracellular]. diffusion: oxaloacetate [e]<=>[c], encoded by KLMA_50274.
- oxaloacetate [extracellular] -> oxaloacetate [cytoplasm]. diffusion: oxaloacetate [e]<=>[c], encoded by KLMA_10712.
- oxaloacetate [extracellular] -> oxaloacetate [cytoplasm]. diffusion: oxaloacetate [e]<=>[c], encoded by KLMA_50274.
- H+ [cytoplasm] + succinate [extracellular] -> succinate [cytoplasm] + H+ [extracellular]. antiport: H+ vs succinate [e]<=>[c], encoded by KLMA_80071.
- succinate [cytoplasm] + H+ [extracellular] -> H+ [cytoplasm] + succinate [extracellular]. antiport: H+ vs succinate [e]<=>[c], encoded by KLMA_80071.
- H+ [cytoplasm] + succinate [extracellular] -> succinate [cytoplasm] + H+ [extracellular]. antiport: H+ vs succinate [e]<=>[c], encoded by KLMA_10009.
- succinate [cytoplasm] + H+ [extracellular] -> H+ [cytoplasm] + succinate [extracellular]. antiport: H+ vs succinate [e]<=>[c], encoded by KLMA_10009.
- H+ [cytoplasm] + succinate [extracellular] -> succinate [cytoplasm] + H+ [extracellular]. antiport: H+ vs succinate [e]<=>[c], encoded by KLMA_30001.
- succinate [cytoplasm] + H+ [extracellular] -> H+ [cytoplasm] + succinate [extracellular]. antiport: H+ vs succinate [e]<=>[c], encoded by KLMA_30001.
- H+ [cytoplasm] + succinate [extracellular] -> succinate [cytoplasm] + H+ [extracellular]. antiport: H+ vs succinate [e]<=>[c], encoded by KLMA_50001.
- succinate [cytoplasm] + H+ [extracellular] -> H+ [cytoplasm] + succinate [extracellular]. antiport: H+ vs succinate [e]<=>[c], encoded by KLMA_50001.
- H+ [cytoplasm] + succinate [extracellular] -> succinate [cytoplasm] + H+ [extracellular]. antiport: H+ vs succinate [e]<=>[c], encoded by KLMA_50327.
- succinate [cytoplasm] + H+ [extracellular] -> H+ [cytoplasm] + succinate [extracellular]. antiport: H+ vs succinate [e]<=>[c], encoded by KLMA_50327.
- H+ [cytoplasm] + succinate [extracellular] -> succinate [cytoplasm] + H+ [extracellular]. antiport: H+ vs succinate [e]<=>[c], encoded by KLMA_60558.
- succinate [cytoplasm] + H+ [extracellular] -> H+ [cytoplasm] + succinate [extracellular]. antiport: H+ vs succinate [e]<=>[c], encoded by KLMA_60558.
- H+ [cytoplasm] + succinate [extracellular] -> succinate [cytoplasm] + H+ [extracellular]. antiport: H+ vs succinate [e]<=>[c], encoded by KLMA_70001.
- succinate [cytoplasm] + H+ [extracellular] -> H+ [cytoplasm] + succinate [extracellular]. antiport: H+ vs succinate [e]<=>[c], encoded by KLMA_70001.
- H+ [cytoplasm] + succinate [extracellular] -> succinate [cytoplasm] + H+ [extracellular]. antiport: H+ vs succinate [e]<=>[c], encoded by KLMA_30093.
- succinate [cytoplasm] + H+ [extracellular] -> H+ [cytoplasm] + succinate [extracellular]. antiport: H+ vs succinate [e]<=>[c], encoded by KLMA_30093.
- H+ [cytoplasm] + succinate [extracellular] -> succinate [cytoplasm] + H+ [extracellular]. antiport: H+ vs succinate [e]<=>[c], encoded by KLMA_20795.
- succinate [cytoplasm] + H+ [extracellular] -> H+ [cytoplasm] + succinate [extracellular]. antiport: H+ vs succinate [e]<=>[c], encoded by KLMA_20795.
- H+ [cytoplasm] + succinate [extracellular] -> succinate [cytoplasm] + H+ [extracellular]. antiport: H+ vs succinate [e]<=>[c], encoded by KLMA_50233.
- succinate [cytoplasm] + H+ [extracellular] -> H+ [cytoplasm] + succinate [extracellular]. antiport: H+ vs succinate [e]<=>[c], encoded by KLMA_50233.
- H+ [cytoplasm] + succinate [extracellular] -> succinate [cytoplasm] + H+ [extracellular]. antiport: H+ vs succinate [e]<=>[c], encoded by KLMA_70354.
- succinate [cytoplasm] + H+ [extracellular] -> H+ [cytoplasm] + succinate [extracellular]. antiport: H+ vs succinate [e]<=>[c], encoded by KLMA_70354.
- H+ [cytoplasm] + succinate [extracellular] -> succinate [cytoplasm] + H+ [extracellular]. antiport: H+ vs succinate [e]<=>[c], encoded by KLMA_30276.
- succinate [cytoplasm] + H+ [extracellular] -> H+ [cytoplasm] + succinate [extracellular]. antiport: H+ vs succinate [e]<=>[c], encoded by KLMA_30276.
- H+ [cytoplasm] + succinate [extracellular] -> succinate [cytoplasm] + H+ [extracellular]. antiport: H+ vs succinate [e]<=>[c], encoded by KLMA_50433.
- succinate [cytoplasm] + H+ [extracellular] -> H+ [cytoplasm] + succinate [extracellular]. antiport: H+ vs succinate [e]<=>[c], encoded by KLMA_50433.
- H+ [cytoplasm] + succinate [extracellular] -> succinate [cytoplasm] + H+ [extracellular]. antiport: H+ vs succinate [e]<=>[c], encoded by KLMA_40096.
- succinate [cytoplasm] + H+ [extracellular] -> H+ [cytoplasm] + succinate [extracellular]. antiport: H+ vs succinate [e]<=>[c], encoded by KLMA_40096.
- H+ [cytoplasm] + succinate [extracellular] -> succinate [cytoplasm] + H+ [extracellular]. antiport: H+ vs succinate [e]<=>[c], encoded by KLMA_20544.
- succinate [cytoplasm] + H+ [extracellular] -> H+ [cytoplasm] + succinate [extracellular]. antiport: H+ vs succinate [e]<=>[c], encoded by KLMA_20544.
- H+ [cytoplasm] + succinate [extracellular] -> succinate [cytoplasm] + H+ [extracellular]. antiport: H+ vs succinate [e]<=>[c], encoded by KLMA_20151.
- succinate [cytoplasm] + H+ [extracellular] -> H+ [cytoplasm] + succinate [extracellular]. antiport: H+ vs succinate [e]<=>[c], encoded by KLMA_20151.
- H+ [cytoplasm] + succinate [extracellular] -> succinate [cytoplasm] + H+ [extracellular]. antiport: H+ vs succinate [e]<=>[c], encoded by KLMA_40084.
- succinate [cytoplasm] + H+ [extracellular] -> H+ [cytoplasm] + succinate [extracellular]. antiport: H+ vs succinate [e]<=>[c], encoded by KLMA_40084.
- H+ [cytoplasm] + succinate [extracellular] -> succinate [cytoplasm] + H+ [extracellular]. antiport: H+ vs succinate [e]<=>[c], encoded by KLMA_50139.
- succinate [cytoplasm] + H+ [extracellular] -> H+ [cytoplasm] + succinate [extracellular]. antiport: H+ vs succinate [e]<=>[c], encoded by KLMA_50139.
- H+ [cytoplasm] + succinate [extracellular] -> succinate [cytoplasm] + H+ [extracellular]. antiport: H+ vs succinate [e]<=>[c], encoded by KLMA_80068.
- succinate [cytoplasm] + H+ [extracellular] -> H+ [cytoplasm] + succinate [extracellular]. antiport: H+ vs succinate [e]<=>[c], encoded by KLMA_80068.
- H+ [cytoplasm] + succinate [extracellular] -> succinate [cytoplasm] + H+ [extracellular]. antiport: H+ vs succinate [e]<=>[c], encoded by KLMA_80174.
- succinate [cytoplasm] + H+ [extracellular] -> H+ [cytoplasm] + succinate [extracellular]. antiport: H+ vs succinate [e]<=>[c], encoded by KLMA_80174.
- H+ [cytoplasm] + succinate [extracellular] -> succinate [cytoplasm] + H+ [extracellular]. antiport: H+ vs succinate [e]<=>[c], encoded by KLMA_10519.
- succinate [cytoplasm] + H+ [extracellular] -> H+ [cytoplasm] + succinate [extracellular]. antiport: H+ vs succinate [e]<=>[c], encoded by KLMA_10519.
- H+ [cytoplasm] + succinate [extracellular] -> succinate [cytoplasm] + H+ [extracellular]. antiport: H+ vs succinate [e]<=>[c], encoded by KLMA_10008.
- succinate [cytoplasm] + H+ [extracellular] -> H+ [cytoplasm] + succinate [extracellular]. antiport: H+ vs succinate [e]<=>[c], encoded by KLMA_10008.

Subsystem: Transport